Transport, extracellular in an organism or community that the file does not name
Subsystem of SRR9222150.asm1 (Gibbons-Lab/2021_microbiome_course_data), a genome-scale metabolic model of an organism or community that the file does not name. It holds 43 reactions and 26 genes.
The model file names no subsystems; reactions are grouped by the subsystem or pathway that their identifiers have in BiGG, VMH, KEGG or MetaCyc, so a group may be only a fragment of its pathway.

1. L arabinitol transport via passive diffusion
   L Arabinitol [extracellular space] <=> L Arabinitol [cytosol]

2. Acetaldehyde reversible transport
   Acetaldehyde [extracellular space] <=> Acetaldehyde [cytosol]
   Genes: none (spontaneous)

3. Transport of N-Acetyl-L-Glutamate, Diffusion
   N-Acetyl-L-glutamate [cytosol] <=> N-Acetyl-L-glutamate [extracellular space]

4. L alanine reversible transport via proton symport
   L-Alanine [extracellular space] + H+ [extracellular space] => L-Alanine [cytosol] + H+ [cytosol]
   Genes: k141_23_40

5. Alanine-Sodium symporter
   L-Alanine [extracellular space] + Sodium [extracellular space] => L-Alanine [cytosol] + Sodium [cytosol]
   Genes: k141_131_118 or k141_198_24 or k141_23_35 or k141_23_40

6. L arganine reversible transport via proton symport
   L-Arginine [extracellular space] + H+ [extracellular space] => L-Arginine [cytosol] + H+ [cytosol]
   Genes: k141_131_118

7. ARGtiDF
   L-Arginine [extracellular space] <=> L-Arginine [cytosol]
   Genes: k141_131_118

8. L-asparagine transport in via sodium symport
   L-Asparagine [extracellular space] + Sodium [extracellular space] => L-Asparagine [cytosol] + Sodium [cytosol]
   Genes: k141_23_35

9. Benzoate transport (diffusion)
   Benzoate [extracellular space] <=> Benzoate [cytosol]
   Genes: none (spontaneous)

10. CAATPS
   ATP [cytosol] + 2 Calcium [cytosol] + H2O [cytosol] => ADP [cytosol] + 2 Calcium [extracellular space] + H+ [extracellular space] + Phosphate [cytosol]
   Genes: k141_146_218

11. CO2 transporter via diffusion
   CO2 [extracellular space] <=> CO2 [cytosol]
   Genes: k141_137_94 (can also be spontaneous)

12. Cytidine transport in via sodium symport
   Cytidine [extracellular space] + Sodium [extracellular space] => Cytidine [cytosol] + Sodium [cytosol]
   Genes: k141_137_84

13. Deoxyadenosine transport in via proton symport
   Deoxyadenosine [extracellular space] + H+ [extracellular space] => Deoxyadenosine [cytosol] + H+ [cytosol]
   Genes: k141_137_84

14. Deoxycytidine transport in via proton symport
   Deoxycytidine [extracellular space] + H+ [extracellular space] => Deoxycytidine [cytosol] + H+ [cytosol]
   Genes: k141_137_84

15. Deoxyribose transport via ABC system
   ATP [cytosol] + Deoxyribose [extracellular space] + H2O [cytosol] => ADP [cytosol] + Deoxyribose [cytosol] + H+ [cytosol] + Phosphate [cytosol]
   Genes: k141_199_137

16. Deoxyuridine transport in via proton symport
   Deoxyuridine [extracellular space] + H+ [extracellular space] => Deoxyuridine [cytosol] + H+ [cytosol]
   Genes: k141_137_84

17. Iron  II  transport
   Fe2+ [extracellular space] => Fe2+ [cytosol]
   Genes: k141_136_19 or k141_193_41 or k141_251_11 or k141_251_115 or k141_70_94

18. D-glucose transport in via proton symport
   D-Glucose [extracellular space] + H+ [extracellular space] => D-Glucose [cytosol] + H+ [cytosol]
   Genes: k141_70_119

19. Glyceraldehyde facilitated diffusion
   D-Glyceraldehyde [extracellular space] <=> D-Glyceraldehyde [cytosol]
   Genes: k141_137_94

20. Glycerol transport via channel
   Glycerol [cytosol] <=> Glycerol [extracellular space]
   Genes: k141_137_94

21. Glycine reversible transport via proton symport
   Glycine [extracellular space] + H+ [extracellular space] => Glycine [cytosol] + H+ [cytosol]
   Genes: k141_23_40

22. Glycine transport via sodium symport
   Glycine [extracellular space] + Sodium [extracellular space] => Glycine [cytosol] + Sodium [cytosol]
   Genes: k141_198_24 or k141_23_35

23. Guanine transport
   Guanine [extracellular space] <=> Guanine [cytosol]
   Genes: k141_136_29

24. H2O transport via diffusion
   H2O [extracellular space] <=> H2O [cytosol]
   Genes: k141_137_94 (can also be spontaneous)

25. Potassium reversible transport  via proton symport
   H+ [extracellular space] + Potassium [extracellular space] => H+ [cytosol] + Potassium [cytosol]
   Genes: k141_136_85

26. Lactose transport via proton symport
   H+ [extracellular space] + Lactose [extracellular space] => H+ [cytosol] + Lactose [cytosol]

27. LYStiDF
   L-Lysine [extracellular space] <=> L-Lysine [cytosol]
   Genes: k141_131_118

28. D mannose transport in via proton symport
   H+ [extracellular space] + D-Mannose [extracellular space] => H+ [cytosol] + D-Mannose [cytosol]
   Genes: k141_136_89

29. Nicotinic acid transport
   Nicotinate [extracellular space] <=> Nicotinate [cytosol]

30. Sodium proton antiporter  HNA is 11
   H+ [extracellular space] + Sodium [cytosol] => H+ [cytosol] + Sodium [extracellular space]
   Genes: k141_129_69 or k141_194_35 or k141_194_36 or k141_27_24 or k141_40_6 or k141_54_33

31. Nicotinamide acid uptake
   Nicotinamide [extracellular space] <=> Nicotinamide [cytosol]

32. NO transport (diffusion)
   Nitric oxide [extracellular space] <=> Nitric oxide [cytosol]

33. Ornithine transport via diffusion
   Ornithine [extracellular space] <=> Ornithine [cytosol]
   Genes: k141_131_118

34. Phenylacetaldehyde transport  extracellular
   Phenylacetaldehyde [cytosol] <=> Phenylacetaldehyde [extracellular space]

35. Heme transport
   Protoheme [extracellular space] <=> Protoheme [cytosol]

36. L proline reversible transport via proton symport
   H+ [extracellular space] + L-Proline [extracellular space] => H+ [cytosol] + L-Proline [cytosol]
   Genes: k141_12_16

37. Succinate transport via proton symport
   H+ [extracellular space] + Succinate [extracellular space] => H+ [cytosol] + Succinate [cytosol]
   Genes: k141_199_83

38. Thymidine transport in via sodium symport
   Sodium [extracellular space] + Thymidine [extracellular space] => Sodium [cytosol] + Thymidine [cytosol]
   Genes: k141_137_84

39. Thymine reversible transport via facilated diffusion
   Thymine [extracellular space] <=> Thymine [cytosol]
   Genes: k141_136_29

40. Uracil transport via facilated diffusion
   Uracil [extracellular space] <=> Uracil [cytosol]
   Genes: k141_136_29

41. Urea transport via facilitate diffusion
   Urea [extracellular space] <=> Urea [cytosol]
   Genes: k141_137_94

42. Uridine transport in via proton symport
   H+ [extracellular space] + Uridine [extracellular space] => H+ [cytosol] + Uridine [cytosol]
   Genes: k141_137_84

43. D xylose reversible transport
   D-Xylose [extracellular space] <=> D-Xylose [cytosol]
   Genes: k141_70_72

Genes: k141_23_40, k141_131_118, k141_198_24, k141_23_35, k141_146_218, k141_137_94, k141_137_84, k141_199_137, k141_136_19, k141_193_41, k141_251_11, k141_251_115, k141_70_94, k141_70_119, k141_136_29, k141_136_85, k141_136_89, k141_129_69, k141_194_35, k141_194_36, k141_27_24, k141_40_6, k141_54_33, k141_12_16, k141_199_83, k141_70_72